metaCycRxns (SysBioChalmers/RAVEN): ethylene glycol biosynthesis (engineered)
Organism: an organism or community that the file does not name
4 reactions.

- (+)-xylose + NAD + H2O → (2R,3S,4R)-2,3,4,5-tetrahydroxypentanoate + NADH + 2 H+. RXN-14022, no gene assigned.
- (2R,3S,4R)-2,3,4,5-tetrahydroxypentanoate → 2-Dehydro-3-deoxy-L-pentonate + H2O. D-xylo-aldonate dehydratase (EC 4.2.1.82), no gene assigned.
- 2-Dehydro-3-deoxy-L-pentonate ⇌ Glycolaldehyde + Pyruvate. 2-Dehydro-3-deoxy-D-pentanoate glycoaldehyde-lyase (EC 4.1.2.28), no gene assigned.
- Glycolaldehyde + NADPH + H+ → 1,2-Ethanediol + NADP. RXN-14023 (EC 1.1.1.2), no gene assigned.